A KEGG organism pathway
Organism: Clostridium botulinum A3 Loch Maree (Prokaryotes > Bacteria > Clostridia > Clostridium)
The steps and any description are KEGG's general ones. This genome's genes are matched to them by orthology.

## Reactions
Acetoacetyl-CoA => Acetyl-CoA. 2 Acetyl-CoA <=> CoA + Acetoacetyl-CoA (R00238, EC 2.3.1.9). Catalysed by acetyl-CoA C-acetyltransferase: CLK_2598.
Enzyme N6-(dihydrolipoyl)lysine => Enzyme N6-(lipoyl)lysine. Enzyme N6-(dihydrolipoyl)lysine + NAD+ <=> Enzyme N6-(lipoyl)lysine + NADH + H+ (R07618, EC 1.8.1.4). Catalysed by dihydrolipoyl dehydrogenase: lpdA (CLK_0101), acoL (CLK_1098).
Acetoacetate + Butanoyl-CoA => Acetoacetyl-CoA. Butanoyl-CoA + Acetoacetate <=> Butanoic acid + Acetoacetyl-CoA (R01365, EC 2.8.3.9). Catalysed by acetate CoA/acetoacetate CoA-transferase alpha subunit: CLK_2238; acetate CoA/acetoacetate CoA-transferase beta subunit: CLK_2239.
4-Trimethylammoniobutanal => 4-Trimethylammoniobutanoate. 4-Trimethylammoniobutanal + NAD+ + H2O <=> 4-Trimethylammoniobutanoate + NADH + H+ (R03283, EC 1.2.1.3). Catalysed by aldehyde dehydrogenase (NAD+): CLK_0542.

The pathway described above: Lysine degradation - Clostridium botulinum A3 Loch Maree
KEGG pathway cbl00310
Class: Metabolism > Amino acid metabolism
